Terpenoid backbone biosynthesis in Acinetobacter baumannii ATCC 19606
Subsystem of AGORA2 Acinetobacter baumannii ATCC 19606, a genome-scale metabolic model of Acinetobacter baumannii ATCC 19606, version 2.01. It holds 14 reactions and 8 genes.

reaction | equation | compartment | EC | gene rule | PMID
1-deoxy-D-xylulose 5-phosphate synthase | Glyceraldehyde 3-phosphate + proton + Pyruvate => Carbon dioxide + 1-deoxy-D-xylulose 5-phosphate | cytosol | 4.1.3.37 | 575584.3.2540.peg | -
1-deoxy-D-xylulose reductoisomerase, reversible | 1-deoxy-D-xylulose 5-phosphate + proton + Nicotinamide adenine dinucleotide phosphate - reduced <=> 2-C-methyl-D-erythritol 4-phosphate + Nicotinamide adenine dinucleotide phosphate | cytosol | 1.1.1.267 | DJ41_RS17355 | -
2-C-methyl-D-erythritol 4-phosphate cytidylyltransferase | 2-C-methyl-D-erythritol 4-phosphate + CTP + proton => 4-(cytidine 5-diphospho)-2-C-methyl-D-erythritol + Diphosphate | cytosol | 2.7.7.60 | DJ41_RS17785 | -
4-(cytidine 5-diphospho)-2-C-methyl-D-erythritol kinase | 4-(cytidine 5-diphospho)-2-C-methyl-D-erythritol + ATP => 2-phospho-4-(cytidine 5-diphospho)-2-C-methyl-D-erythritol + ADP + proton | cytosol | 2.7.1.148 | DJ41_RS0103860 | -
2-C-methyl-D-erythritol 2,4-cyclodiphosphate synthase | 2-phospho-4-(cytidine 5-diphospho)-2-C-methyl-D-erythritol => 2-C-methyl-D-erythritol 2,4-cyclodiphosphate + CMP | cytosol | 4.6.1.12 | DJ41_RS17300 | -
2C-methyl-D-erythritol 2,4 cyclodiphosphate dehydratase | 2-C-methyl-D-erythritol 2,4-cyclodiphosphate + Nicotinamide adenine dinucleotide - reduced => 1-hydroxy-2-methyl-2-(E)-butenyl 4-diphosphate + Water + Nicotinamide adenine dinucleotide | cytosol | 1.17.7.1 | DJ41_RS07380 | -
1-hydroxy-2-methyl-2-(E)-butenyl 4-diphosphate reductase (dmpp) | 1-hydroxy-2-methyl-2-(E)-butenyl 4-diphosphate + proton + Nicotinamide adenine dinucleotide - reduced => Dimethylallyl diphosphate + Water + Nicotinamide adenine dinucleotide | cytosol | 1.17.1.2 | DJ41_RS11600 | -
4-hydroxy-3-methylbut-2-enyl diphosphate reductase (NADP), reversible | 1-hydroxy-2-methyl-2-(E)-butenyl 4-diphosphate + proton + Nicotinamide adenine dinucleotide phosphate - reduced <=> Dimethylallyl diphosphate + Water + Nicotinamide adenine dinucleotide phosphate | cytosol | 1.17.1.2 | DJ41_RS11600 | -
1-hydroxy-2-methyl-2-(E)-butenyl 4-diphosphate reductase (ipdp) | 1-hydroxy-2-methyl-2-(E)-butenyl 4-diphosphate + proton + Nicotinamide adenine dinucleotide - reduced => Water + Isopentenyl diphosphate + Nicotinamide adenine dinucleotide | cytosol | 1.17.1.2 | DJ41_RS11600 | -
all-trans-Heptaprenyltransferase | all-trans-Heptaprenyl diphosphate + Isopentenyl diphosphate => all-trans-Octaprenyl diphosphate + Diphosphate | cytosol | 2.5.1.90 | - | -
trans-hexaprenyltranstransferase | all-trans-Hexaprenyl diphosphate + Isopentenyl diphosphate => all-trans-Heptaprenyl diphosphate + Diphosphate | cytosol | 2.5.1.30 | - | -
Hexaprenyl-pyrophosphate-synthase | Farnesyl diphosphate + 3 Isopentenyl diphosphate => all-trans-Hexaprenyl diphosphate + 3 Diphosphate | cytosol | 2.5.1.83 | - | -
isopentenyl-diphosphateNAD(P)+ oxidoreductase | 1-hydroxy-2-methyl-2-(E)-butenyl 4-diphosphate + proton + Nicotinamide adenine dinucleotide phosphate - reduced => Water + Isopentenyl diphosphate + Nicotinamide adenine dinucleotide phosphate | cytosol | 1.17.1.2 | DJ41_RS11600 | -
solanesyl-diphosphate:4-hydroxybenzoate nonaprenyltransferase | 4-hydroxybenzoate + all-trans-Nonaprenyl diphosphate; solanesyl diphosphate <=> Nonaprenyl-4-hydroxybenzoate + Diphosphate | cytosol | - | DJ41_RS15180 | -